One subsystem of Path2Models BMID000000141552, a genome-scale metabolic model of Porphyromonas gingivalis (strain ATCC BAA-308 / W83): 1 reaction and 1 gene.
The model assigns no subsystems; reactions are grouped by the KEGG pathway of their KEGG reaction, so a group may be only a fragment of its pathway. Arrows are two-way because the pipeline did not curate directions.

1. 4-fumarylacetoacetate fumarylhydrolase, EC 3.7.1.2
   H2O + 4-fumarylacetoacetate(2-) ⇌ H(+) + acetoacetate + fumarate(2-)  (intracellular)
   Genes: MetaCyc_GHX8_24_MONOMER

Subsystem: Styrene degradation